One subsystem of KBase model GCF_000550785.1, a genome-scale metabolic model of Corynebacterium casei LMG S-19264: 11 reactions and 9 genes.
The model file names no subsystems; reactions are grouped by the subsystem or pathway that their identifiers have in BiGG, VMH, KEGG or MetaCyc, so a group may be only a fragment of its pathway.

reaction | equation | compartment | EC | gene rule | PMID
CoA:apo-[acyl-carrier-protein] pantetheinephosphotransferase | CoA + apo-ACP <=> Adenosine 3-5-bisphosphate + ACP | cytosol | 2.7.8.-, 2.7.8.7 | acpS [CCASEI_RS11325] | -
ATP:pantothenate 4'-phosphotransferase | ATP + PAN <=> ADP + H+ + 4-phosphopantothenate | cytosol | 2.7.1.33 | coaA [CCASEI_RS09550] | -
(R)-4'-Phosphopantothenate:L-cysteine ligase | CTP + L-Cysteine + 4-phosphopantothenate => PPi + CMP + 2 H+ + (R)-4'-Phosphopantothenoyl-L-cysteine | cytosol | 6.3.2.5 | coaBC [CCASEI_RS07555] | -
N-[(R)-4'-Phosphopantothenoyl]-L-cysteine carboxy-lyase | H+ + (R)-4'-Phosphopantothenoyl-L-cysteine => CO2 + Phosphopantetheine | cytosol | 4.1.1.36 | coaBC [CCASEI_RS07555] | -
ATP:pantetheine-4'-phosphate adenylyltransferase | ATP + Phosphopantetheine <=> PPi + Dephospho-CoA | cytosol | 2.7.7.3 | coaD [CCASEI_RS07970] | -
ATP:dephospho-CoA 3'-phosphotransferase | ATP + Dephospho-CoA => ADP + CoA + H+ | cytosol | 2.7.1.24 | coaE [CCASEI_RS07890] | -
(R)-4'-Phosphopantothenate:L-cysteine ligase | ATP + L-Cysteine + 4-phosphopantothenate => PPi + AMP + 2 H+ + (R)-4'-Phosphopantothenoyl-L-cysteine | cytosol | 6.3.2.5, 6.3.2.51 | coaBC [CCASEI_RS07555] | -
(R)-Pantoate:NADP+ 2-oxidoreductase | NADP + Pantoate <=> NADPH + H+ + 2-Dehydropantoate | cytosol | 1.1.1.169 | ilvC [CCASEI_RS08335] or CCASEI_RS10875 | -
5,10-Methylenetetrahydrofolate:3-methyl-2-oxobutanoate hydroxymethyltransferase | H2O + 3-Methyl-2-oxobutanoate + 5-10-Methylenetetrahydrofolate <=> Tetrahydrofolate + 2-Dehydropantoate | cytosol | 2.1.2.11 | panB [CCASEI_RS00145] | -
2,3-Dihydroxy-3-methylbutanoate:NADP+ oxidoreductase (isomerizing) | NADPH + H+ + ALCTT <=> NADP + 2,3-Dihydroxy-isovalerate | cytosol | 1.1.1.86 | ilvC [CCASEI_RS08335] | -
2,3-Dihydroxy-3-methylbutanoate hydro-lyase | 2,3-Dihydroxy-isovalerate => H2O + 3-Methyl-2-oxobutanoate | cytosol | 4.2.1.9 | ilvD [CCASEI_RS08355] | -

Subsystem: Pantothenate and CoA biosynthesis